A KEGG organism pathway
Organism: Riemerella anatipestifer RA-CH-1 (Prokaryotes > Bacteria > Bacteroidota > Riemerella)
Projected from a reference pathway through KEGG orthologs, so not all of it need apply to this organism.

## Reactions
5-Oxopentanoate <=> Glutarate. 5-Oxopentanoate + NAD+ + H2O <=> Glutarate + NADH + H+ (R02401, EC 1.2.1.20). Catalysed by succinate-semialdehyde dehydrogenase / glutarate-semialdehyde dehydrogenase: B739_0915.
Glutaryl-CoA => Crotonoyl-CoA. Glutaryl-CoA + Electron-transferring flavoprotein <=> Crotonoyl-CoA + Reduced electron-transferring flavoprotein + CO2 (R02488, EC 1.3.8.6). Catalysed by glutaryl-CoA dehydrogenase: B739_1751.
Acetoacetyl-CoA => Acetyl-CoA. 2 Acetyl-CoA <=> CoA + Acetoacetyl-CoA (R00238, EC 2.3.1.9). Catalysed by acetyl-CoA C-acetyltransferase: B739_1184.
[Dihydrolipoyllysine-residue succinyltransferase] S-glutaryldihydrolipoyllysine => Glutaryl-CoA. Glutaryl-CoA + Enzyme N6-(dihydrolipoyl)lysine <=> CoA + [Dihydrolipoyllysine-residue succinyltransferase] S-glutaryldihydrolipoyllysine (R02571, EC 2.3.1.61). Catalysed by 2-oxoglutarate dehydrogenase E2 component (dihydrolipoamide succinyltransferase): B739_1612, B739_1747.
Enzyme N6-(dihydrolipoyl)lysine => Enzyme N6-(lipoyl)lysine. Enzyme N6-(dihydrolipoyl)lysine + NAD+ <=> Enzyme N6-(lipoyl)lysine + NADH + H+ (R07618, EC 1.8.1.4). Catalysed by dihydrolipoyl dehydrogenase: B739_1540, B739_1214.
4-Trimethylammoniobutanal => 4-Trimethylammoniobutanoate. 4-Trimethylammoniobutanal + NAD+ + H2O <=> 4-Trimethylammoniobutanoate + NADH + H+ (R03283, EC 1.2.1.3). Catalysed by aldehyde dehydrogenase (NAD+): B739_0855.

The pathway described above: Lysine degradation - Riemerella anatipestifer RA-CH-1
KEGG pathway rag00310
Class: Metabolism > Amino acid metabolism
